# Phenylalanine, tyrosine and tryptophan biosynthesis - Paenibacillus sp. FSL H7-0357
KEGG pathway paeh00400
Organism: Paenibacillus sp. FSL H7-0357 (Prokaryotes > Bacteria > Bacilli > Paenibacillus)
The steps and any description are KEGG's general ones. This genome's genes are matched to them by orthology.
Class: Metabolism > Amino acid metabolism

[Shikimate pathway, phosphoenolpyruvate + erythrose-4P => chorismate (module M00022, complete in this genome)]
Step 1: Phosphoenolpyruvate + D-Erythrose 4-phosphate => 2-Dehydro-3-deoxy-D-arabino-heptonate 7-phosphate. Phosphoenolpyruvate + D-Erythrose 4-phosphate + H2O <=> 2-Dehydro-3-deoxy-D-arabino-heptonate 7-phosphate + Orthophosphate (R01826, EC 2.5.1.54). Catalysed by 3-deoxy-7-phosphoheptulonate synthase: H70357_10040; 3-deoxy-7-phosphoheptulonate synthase / chorismate mutase: H70357_30785.
Step 2: 2-Dehydro-3-deoxy-D-arabino-heptonate 7-phosphate => 3-Dehydroquinate. 2-Dehydro-3-deoxy-D-arabino-heptonate 7-phosphate <=> 3-Dehydroquinate + Orthophosphate (R03083, EC 4.2.3.4). Catalysed by 3-dehydroquinate synthase: H70357_23625.
Step 3: 3-Dehydroquinate <=> 3-Dehydroshikimate. 3-Dehydroquinate <=> 3-Dehydroshikimate + H2O (R03084, EC 4.2.1.10). Catalysed by 3-dehydroquinate dehydratase I: H70357_04365.
Step 4: 3-Dehydroshikimate <=> Shikimate. Shikimate + NADP+ <=> 3-Dehydroshikimate + NADPH + H+ (R02413, EC 1.1.1.25). Catalysed by shikimate dehydrogenase: H70357_08915.
Step 5: Shikimate => Shikimate 3-phosphate. ATP + Shikimate <=> ADP + Shikimate 3-phosphate (R02412, EC 2.7.1.71). Catalysed by shikimate kinase: H70357_14770.
Step 6: Shikimate 3-phosphate <=> 5-O-(1-Carboxyvinyl)-3-phosphoshikimate. Phosphoenolpyruvate + Shikimate 3-phosphate <=> Orthophosphate + 5-O-(1-Carboxyvinyl)-3-phosphoshikimate (R03460, EC 2.5.1.19). Catalysed by 3-phosphoshikimate 1-carboxyvinyltransferase: H70357_14780.
Step 7: 5-O-(1-Carboxyvinyl)-3-phosphoshikimate => Chorismate. 5-O-(1-Carboxyvinyl)-3-phosphoshikimate <=> Chorismate + Orthophosphate (R01714, EC 4.2.3.5). Catalysed by chorismate synthase: H70357_23630.

[Tryptophan biosynthesis, chorismate => tryptophan (module M00023, partly present)]
Step 1: Chorismate => Anthranilate. Chorismate + Ammonia <=> Anthranilate + Pyruvate + H2O (R00985, EC 4.1.3.27). Catalysed by anthranilate synthase component I: H70357_23615. Alternatively: Chorismate + L-Glutamine <=> Anthranilate + Pyruvate + L-Glutamate (R00986, EC 4.1.3.27). Catalysed by anthranilate synthase component I: H70357_23615.
Step 2: Anthranilate <=> N-(5-Phospho-D-ribosyl)anthranilate. N-(5-Phospho-D-ribosyl)anthranilate + Diphosphate <=> Anthranilate + 5-Phospho-alpha-D-ribose 1-diphosphate (R01073, EC 2.4.2.18). Catalysed by anthranilate phosphoribosyltransferase: H70357_17120, H70357_23610.
Step 3: N-(5-Phospho-D-ribosyl)anthranilate <=> 1-(2-Carboxyphenylamino)-1-deoxy-D-ribulose 5-phosphate (R03509, EC 5.3.1.24). Catalysed by phosphoribosylanthranilate isomerase: H70357_23600.
Step 4: 1-(2-Carboxyphenylamino)-1-deoxy-D-ribulose 5-phosphate <=> Indoleglycerol phosphate. 1-(2-Carboxyphenylamino)-1-deoxy-D-ribulose 5-phosphate <=> Indoleglycerol phosphate + CO2 + H2O (R03508, EC 4.1.1.48). Catalysed by indole-3-glycerol phosphate synthase: H70357_23605.
Step 5: Indoleglycerol phosphate <=> L-Tryptophan. L-Serine + Indoleglycerol phosphate <=> L-Tryptophan + D-Glyceraldehyde 3-phosphate + H2O (R02722, EC 4.2.1.20). Catalysed by tryptophan synthase alpha chain: H70357_23590; tryptophan synthase beta chain: H70357_23595.

[Phenylalanine biosynthesis, chorismate => phenylpyruvate => phenylalanine (module M00024, partly present)]
Step 1: Chorismate <=> Prephenate (R01715, EC 5.4.99.5). Catalysed by chorismate mutase: H70357_23620; chorismate mutase: H70357_27730; 3-deoxy-7-phosphoheptulonate synthase / chorismate mutase: H70357_30785.
Step 2: Prephenate => Phenylpyruvate. Prephenate <=> Phenylpyruvate + H2O + CO2 (R01373, EC 4.2.1.51). Catalysed by prephenate dehydratase: H70357_27715.
Step 3: Phenylpyruvate <=> L-Phenylalanine. L-Phenylalanine + 2-Oxoglutarate <=> Phenylpyruvate + L-Glutamate (R00694, EC 2.6.1.9). Catalysed by histidinol-phosphate aminotransferase: H70357_23585.

[Tyrosine biosynthesis, chorismate => HPP => tyrosine (module M00025, partly present)]
Step 1: Chorismate <=> Prephenate. Reaction R01715 (H70357_23620, H70357_27730, H70357_30785), as in step 1 of module M00024.
Step 2: Prephenate <=> 3-(4-Hydroxyphenyl)pyruvate. Prephenate + NAD+ <=> 3-(4-Hydroxyphenyl)pyruvate + CO2 + NADH + H+ (R01728, EC 1.3.1.12). Catalysed by prephenate dehydrogenase: H70357_23580.
Step 3: 3-(4-Hydroxyphenyl)pyruvate <=> L-Tyrosine. L-Tyrosine + 2-Oxoglutarate <=> 3-(4-Hydroxyphenyl)pyruvate + L-Glutamate (R00734, EC 2.6.1.9). Catalysed by histidinol-phosphate aminotransferase: H70357_23585.

[Further reactions]
- L-Arogenate => L-Phenylalanine. L-Arogenate <=> L-Phenylalanine + H2O + CO2 (R00691, EC 4.2.1.51). Catalysed by prephenate dehydratase: H70357_27715.
- Indoleglycerol phosphate <=> Indole. Indoleglycerol phosphate <=> Indole + D-Glyceraldehyde 3-phosphate (R02340, EC 4.2.1.20). Catalysed by tryptophan synthase alpha chain: H70357_23590; tryptophan synthase beta chain: H70357_23595.
- Indole => L-Tryptophan. L-Serine + Indole <=> L-Tryptophan + H2O (R00674, EC 4.2.1.20). Catalysed by tryptophan synthase alpha chain: H70357_23590; tryptophan synthase beta chain: H70357_23595.

[Modules complete in this genome]
- Shikimate pathway, phosphoenolpyruvate + erythrose-4P => chorismate (M00022)
